A KEGG organism pathway
Organism: Halobacterium salinarum NRC-34001 (Prokaryotes > Archaea > Methanobacteriota > Halobacterium)
Projected from a reference pathway through KEGG orthologs, so not all of it need apply to this organism.

[Reactions]
L-Selenocysteine => L-Alanine + Hydrogen selenide. L-Selenocysteine + Reduced acceptor <=> Hydrogen selenide + L-Alanine + Acceptor (R03599, EC 4.4.1.16). Catalysed by cysteine desulfurase / selenocysteine lyase: LJ422_09980.
Se-Methyl-L-selenocysteine => Methaneselenol. Se-Methyl-L-selenocysteine + H2O <=> Pyruvate + Ammonia + Methaneselenol (R09366, EC 4.4.1.1). Catalysed by cystathionine gamma-lyase: LJ422_03275.
L-Selenocysteine => L-Selenocystathionine. O-Phosphorylhomoserine + L-Selenocysteine <=> L-Selenocystathionine + Orthophosphate (R04944, EC 2.5.1.48). Catalysed by cystathionine gamma-synthase: LJ422_04790.
Selenohomocysteine => L-Selenomethionine. Selenohomocysteine + 5-Methyltetrahydropteroyltri-L-glutamate <=> L-Selenomethionine + Tetrahydropteroyltri-L-glutamate (R09365, EC 2.1.1.14). Catalysed by 5-methyltetrahydropteroyltriglutamate--homocysteine methyltransferase: LJ422_04750.
L-Selenomethionine => Methaneselenol. L-Selenomethionine + H2O <=> Methaneselenol + Ammonia + 2-Oxobutanoate (R04770, EC 4.4.1.1). Catalysed by cystathionine gamma-lyase: LJ422_03275.
L-Selenomethionine => Selenomethionyl-tRNA(Met). ATP + L-Selenomethionine + tRNA(Met) <=> AMP + Diphosphate + Selenomethionyl-tRNA(Met) (R04773, EC 6.1.1.10). Catalysed by methionyl-tRNA synthetase: metG (LJ422_01420).
L-Selenocysteine => L-Selenocystathionine. O-Succinyl-L-homoserine + L-Selenocysteine <=> L-Selenocystathionine + Succinate (R04946, EC 2.5.1.48). Catalysed by cystathionine gamma-synthase: LJ422_04790.
Selenite => Hydrogen selenide. Hydrogen selenide + 3 NADP+ + 3 H2O <=> Selenite + 3 NADPH + 5 H+ (R03596, EC 1.8.1.9). Catalysed by thioredoxin reductase (NADPH): LJ422_05155.
Methylselenic acid => Methaneselenol. 2 NADPH + 2 H+ + Methylselenic acid <=> 2 NADP+ + 2 H2O + Methaneselenol (R09372, EC 1.8.1.9). Catalysed by thioredoxin reductase (NADPH): LJ422_05155.

Name of this pathway: Selenocompound metabolism - Halobacterium salinarum NRC-34001
KEGG pathway hanr00450
Class: Metabolism > Metabolism of other amino acids
